One subsystem of L_acidophilus_NCFM (cumbof/muODE), a genome-scale metabolic model of an organism or community that the file does not name: 19 reactions and 1 gene.

- CoA + 3-Oxoadipyl-CoA → Acetyl-CoA + Succinyl-CoA in the cytosol. Succinyl-CoA:acetyl-CoA C-acyltransferase (EC 2.3.1.16, 2.3.1.9), encoded by NC_006814_3_598.
- Acetyl-CoA + Propionyl-CoA ⇌ CoA + 2-Methylacetoacetyl-CoA in the cytosol. acetyl-CoA:propanoyl-CoA 2-C-acetyltransferase (EC 2.3.1.16, 2.3.1.9), encoded by NC_006814_3_598.
- Acetyl-CoA + Butyryl-CoA ⇌ CoA + 3-Oxohexanoyl-CoA in the cytosol. butanoyl-CoA:acetyl-CoA C-butanoyltransferase (EC 2.3.1.16, 2.3.1.9), encoded by NC_006814_3_598.
- Acetyl-CoA + Octanoyl-CoA ⇌ CoA + 3-Oxodecanoyl-CoA in the cytosol. Octanoyl-CoA:acetyl-CoA C-acyltransferase (EC 2.3.1.16, 2.3.1.9), encoded by NC_006814_3_598.
- Acetyl-CoA + Myristoyl-CoA ⇌ CoA + 3-Oxopalmitoyl-CoA in the cytosol. myristoyl-CoA:acetylCoA C-myristoyltransferase (EC 2.3.1.16, 2.3.1.9), encoded by NC_006814_3_598.
- Acetyl-CoA + Decanoyl-CoA ⇌ CoA + 3-Oxododecanoyl-CoA in the cytosol. Decanoyl-CoA:acetyl-CoA C-acyltransferase (EC 2.3.1.16, 2.3.1.9), encoded by NC_006814_3_598.
- Acetyl-CoA + Hexanoyl-CoA ⇌ CoA + 3-Oxooctanoyl-CoA in the cytosol. Hexanoyl-CoA:acetyl-CoA C-acyltransferase (EC 2.3.1.16, 2.3.1.9), encoded by NC_006814_3_598.
- CoA + Benzoyl acetyl-CoA ⇌ H+ + Acetyl-CoA + Benzoyl-CoA in the cytosol. rxn03796 (EC 2.3.1.16, 2.3.1.9), encoded by NC_006814_3_598.
- Acetyl-CoA + Acyl-CoA ⇌ CoA + 3-Oxoacyl-CoA in the cytosol. Acyl-CoA:acetyl-CoA C-acyltransferase (EC 2.3.1.16, 2.3.1.9), encoded by NC_006814_3_598.
- Acetyl-CoA + Lauroyl-CoA ⇌ CoA + 3-Oxotetradecanoyl-CoA in the cytosol. Lauroyl-CoA:acetyl-CoA C-acyltransferase (EC 2.3.1.16, 2.3.1.9), encoded by NC_006814_3_598.
- Acetyl-CoA + OPC6-CoA ⇌ CoA + 3-Oxo-OPC8-CoA in the cytosol. rxn07681 (EC 2.3.1.16, 2.3.1.9), encoded by NC_006814_3_598.
- Acetyl-CoA + OPC4-CoA ⇌ CoA + 3-Oxo-OPC6-CoA in the cytosol. rxn07685 (EC 2.3.1.16, 2.3.1.9), encoded by NC_006814_3_598.
- Acetyl-CoA + (+)-7-Isojasmonic acid CoA ⇌ CoA + 3-Oxo-OPC4-CoA in the cytosol. rxn07689 (EC 2.3.1.16, 2.3.1.9), encoded by NC_006814_3_598.
- Acetyl-CoA + (4Z,7Z,10Z,13Z,16Z,19Z)-Docosahexaenoyl-CoA ⇌ CoA + (6Z,9Z,12Z,15Z,18Z,21Z)-3-Oxotetracosahexa-6,9,12,15,18,21-enoyl-CoA in the cytosol. rxn07727 (EC 2.3.1.16, 2.3.1.9), encoded by NC_006814_3_598.
- Acetyl-CoA + (4Z,7Z,10Z,13Z,16Z)-Docosapentaenoyl-CoA ⇌ CoA + (6Z,9Z,12Z,15Z,18Z)-3-Oxotetracosapenta-6,9,12,15,18-enoyl-CoA in the cytosol. rxn07743 (EC 2.3.1.16, 2.3.1.9), encoded by NC_006814_3_598.
- CoA + 7-Methyl-3-oxo-6-octenoyl-CoA ⇌ Acetyl-CoA + 5-Methylhex-4-enoyl-CoA in the cytosol. 7-methyl-3-oxo-6-octenoyl-CoA:acetyl-CoA C-acyltransferase (EC 2.3.1.16, 2.3.1.9), encoded by NC_006814_3_598.
- CoA + 5-Methyl-3-oxo-4-hexenoyl-CoA ⇌ H+ + Acetyl-CoA + Dimethylacryloyl-CoA in the cytosol. 3-methylcrotonyl-CoA:acetyl-CoA C-acyltransferase (EC 2.3.1.16, 2.3.1.9), encoded by NC_006814_3_598.
- CoA + 3alpha,7alpha-Dihydroxy-5beta-24-oxocholestanoyl-CoA → Propionyl-CoA + Chenodeoxyglycocholoyl-CoA in the cytosol. acetyl-CoA C-acyltransferase, putative / 3-ketoacyl-CoA thiolase, putative (EC 2.3.1.16, 2.3.1.9), encoded by NC_006814_3_598.
- CoA + 3-Oxostearoyl-CoA → H+ + Acetyl-CoA + Palmitoyl-CoA in the cytosol. 3-ketoacyl-CoA thiolase (EC 2.3.1.16, 2.3.1.9), encoded by NC_006814_3_598.

Subsystem: androstenedione degradation II (anaerobic)